Polyamine metabolism in Chlamydomonas reinhardtii
Subsystem of output_orthofinder_from_creinhardtii (svooss/iSO1949_N_oceanica-GEM), a genome-scale metabolic model of Chlamydomonas reinhardtii. It holds 7 reactions and 12 genes.

1. 4-Aminobutyraldehyde:NAD+ oxidoreductase (ABor)
   4-Aminobutanal + NADP+ + H2O => 4-Aminobutanoate + NADPH + 2 H+  (mitochondria)
   Genes: Cre12.g500150.t1.1

2. agmatine deiminase, nucleus (AGDIn), EC 3.5.3.12
   Agmatine + H2O + H+ => N-carbamoylputrescine + Ammonium  (nucleus)
   Genes: Cre01.g009350.t1.2 or Cre01.g053300.t1.1

3. arginine decarboxylase, mitochondrial (ARDC)
   L-Arginine + H+ => Agmatine + CO2  (mitochondria)
   Genes: Cre02.g105150.t1.1

4. agmatine deiminase, mitochondria (AGDI), EC 3.5.3.12
   Agmatine + H2O + H+ => N-carbamoylputrescine + Ammonium  (mitochondria)
   Genes: Cre01.g009350.t1.2 or Cre01.g053300.t1.1

5. N-carbamoylputrescine amidase (CMPA), EC 3.5.1.53
   N-carbamoylputrescine + H2O + H+ => Putrescine + CO2 + Ammonium  (mitochondria)
   Genes: Cre12.g535750.t1.1 or Cre01.g035300.t1.2

6. ornithine decarboxylase (orDC)
   L-Ornithine + H+ => Putrescine + CO2  (cytosol)
   Genes: Cre16.g683371.t1.1 or Cre03.g159500.t1.2 or Cre03.g159500.t2.1 or Cre03.g159500.t3.1 or Cre03.g159500.t4.1 or Cre03.g159500.t5.1

7. ornithine decarboxylase, chloroplast (orDCh)
   L-Ornithine + H+ => Putrescine + CO2  (chloroplast)
   Genes: Cre16.g683371.t1.1 or Cre03.g159500.t1.2 or Cre03.g159500.t2.1 or Cre03.g159500.t3.1 or Cre03.g159500.t4.1 or Cre03.g159500.t5.1

Genes: Cre12.g500150.t1.1, Cre01.g009350.t1.2, Cre01.g053300.t1.1, Cre02.g105150.t1.1, Cre12.g535750.t1.1, Cre01.g035300.t1.2, Cre16.g683371.t1.1, Cre03.g159500.t1.2, Cre03.g159500.t2.1, Cre03.g159500.t3.1, Cre03.g159500.t4.1, Cre03.g159500.t5.1